One subsystem of Path2Models BMID000000142708, a genome-scale metabolic model of Oligotropha carboxidovorans (strain ATCC 49405 / DSM 1227 / OM5): 26 reactions and 23 genes.
The model assigns no subsystems; reactions are grouped by the KEGG pathway of their KEGG reaction, so a group may be only a fragment of its pathway. Arrows are two-way because the pipeline did not curate directions.

1. 5,10-Methylenetetrahydrofolate:dUMP C-methyltransferase, EC 2.1.1.45
   (6R)-5,10-methylenetetrahydrofolate + dUMP ⇌ dTMP + dihydrofolate(2-)  (intracellular)
   Genes: OCA5_c26960 or MetaCyc_GJPZ_2696_MONOMER

2. 5,6,7,8-tetrahydrofolate:NAD+ oxidoreductase, EC 1.5.1.3
   H(+) + NADH(2-) + dihydrofolate(2-) ⇌ (6S)-5,6,7,8-tetrahydrofolate + NAD(+)  (intracellular)
   Genes: OCA5_c26950

3. dihydrofolate:NAD+ oxidoreductase, EC 1.5.1.3
   H(+) + NADH(2-) + folate ⇌ dihydrofolate(2-) + NAD(+)  (intracellular)
   Genes: OCA5_c26950

4. 5,6,7,8-tetrahydrofolate:NADP+ oxidoreductase, EC 1.5.1.3
   H(+) + dihydrofolate(2-) + NADPH ⇌ NADP(+) + (6S)-5,6,7,8-tetrahydrofolate  (intracellular)
   Genes: OCA5_c26950 or MetaCyc_GJPZ_2695_MONOMER

5. dihydrofolate:NADP+ oxidoreductase, EC 1.5.1.3
   H(+) + NADPH + folate ⇌ dihydrofolate(2-) + NADP(+)  (intracellular)
   Genes: OCA5_c26950

6. 5-methyltetrahydrofolate:NADP+ oxidoreductase, EC 1.5.1.20, 1.7.99.5
   H(+) + (6R)-5,10-methylenetetrahydrofolate + NADPH ⇌ 5-methyltetrahydrofolate(2-) + NADP(+)  (intracellular)
   Genes: OCA5_c06940

7. 5-Methyltetrahydrofolate:L-homocysteine S-methyltransferase, EC 2.1.1.13, 2.1.1.14
   L-methionine zwitterion + (6S)-5,6,7,8-tetrahydrofolate ⇌ homocysteine zwitterion + 5-methyltetrahydrofolate(2-)  (intracellular)
   Genes: OCA5_c06930 or OCA5_c13230 or MetaCyc_GJPZ_693_MONOMER

8. 5-methyltetrahydrofolate:NAD+ oxidoreductase, EC 1.5.1.20
   H(+) + NADH(2-) + (6R)-5,10-methylenetetrahydrofolate ⇌ 5-methyltetrahydrofolate(2-) + NAD(+)  (intracellular)
   Genes: OCA5_c06940 or MetaCyc_GJPZ_694_MONOMER

9. 5-methyltetrahydrofolate:ferredoxin oxidoreductase, EC 1.5.7.1
   2 H(+) + 2 reduced ferredoxin + (6R)-5,10-methylenetetrahydrofolate ⇌ 2 oxidized ferredoxin + 5-methyltetrahydrofolate(2-)  (intracellular)
   Genes: OCA5_c06940

10. Trimethylsulfonium:tetrahydrofolate N-methyltransferase, EC 2.1.1.19
   H(+) + 5-methyltetrahydrofolate(2-) + dimethyl sulfide ⇌ trimethylsulfonium + (6S)-5,6,7,8-tetrahydrofolate  (intracellular)

11. 10-Formyltetrahydrofolate:5'-phosphoribosylglycinamide formyltransferase, EC 2.1.2.2
   H(+) + N(2)-formyl-N(1)-(5-phospho-D-ribosyl)glycinamide(2-) + (6S)-5,6,7,8-tetrahydrofolate ⇌ 10-formyltetrahydrofolate(2-) + N(1)-(5-phospho-D-ribosyl)glycinamide(1-)  (intracellular)
   Genes: OCA5_c16970 or OCA5_c01900 or MetaCyc_GJPZ_1697_MONOMER

12. 10-Formyltetrahydrofolate:5'-phosphoribosyl-5-amino-4-imidazolecarboxamide formyltransferase, EC 2.1.2.3
   10-formyltetrahydrofolate(2-) + 5-amino-1-(5-phospho-D-ribosyl)imidazole-4-carboxamide(2-) ⇌ 5-formamido-1-(5-phospho-D-ribosyl)imidazole-4-carboxamide(2-) + (6S)-5,6,7,8-tetrahydrofolate  (intracellular)
   Genes: OCA5_c01900 or OCA5_c16970 or MetaCyc_GJPZ_190_MONOMER

13. 5,10-Methylenetetrahydrofolate:glycine hydroxymethyltransferase, EC 2.1.2.1
   (6R)-5,10-methylenetetrahydrofolate + H2O + glycine ⇌ L-serine + (6S)-5,6,7,8-tetrahydrofolate  (intracellular)
   Genes: OCA5_c21580 or OCA5_c25490 or MetaCyc_GJPZ_2158_MONOMER

14. S-aminomethyldihydrolipoylprotein:(6S)-tetrahydrofolate aminomethyltransferase (ammonia-forming), EC 2.1.2.10
   NH4(+) + dihydrolipoylprotein + (6R)-5,10-methylenetetrahydrofolate ⇌ (6S)-5,6,7,8-tetrahydrofolate + S(8)-aminomethyldihydrolipoylprotein  (intracellular)
   Genes: OCA5_c25490 or OCA5_c21580

15. 10-Formyltetrahydrofolate amidohydrolase, EC 3.5.1.10
   H2O + 10-formyltetrahydrofolate(2-) ⇌ H(+) + formate + (6S)-5,6,7,8-tetrahydrofolate  (intracellular)
   Genes: OCA5_c26590 or MetaCyc_GJPZ_2659_MONOMER

16. Formate:tetrahydrofolate ligase (ADP-forming), EC 3.5.4.9, 6.3.4.3
   ATP + formate + (6S)-5,6,7,8-tetrahydrofolate ⇌ 10-formyltetrahydrofolate(2-) + ADP + phosphate  (intracellular)
   Genes: OCA5_c01900 or OCA5_c16970 or MetaCyc_GJPZ_215_MONOMER

17. 5,10-Methenyltetrahydrofolate 5-hydrolase (decyclizing), EC 3.5.4.9, 6.3.4.3
   H2O + (6R)-5,10-methenyltetrahydrofolate ⇌ H(+) + 10-formyltetrahydrofolate(2-)  (intracellular)
   Genes: OCA5_c02150 or MetaCyc_GJPZ_215_MONOMER

18. 10-Formyltetrahydrofolate:L-methionyl-tRNA N-formyltransferase, EC 2.1.2.9
   (6S)-5,6,7,8-tetrahydrofolate + N-formylmethionyl-tRNA(fMet) ⇌ 10-formyltetrahydrofolate(2-) + Met-tRNA(Met)  (intracellular)
   Genes: OCA5_c06010 or OCA5_c09530

19. R04326, EC 2.1.2.2
   H2O + N(1)-(5-phospho-D-ribosyl)glycinamide(1-) + (6R)-5,10-methenyltetrahydrofolate ⇌ 2 H(+) + N(2)-formyl-N(1)-(5-phospho-D-ribosyl)glycinamide(2-) + (6S)-5,6,7,8-tetrahydrofolate  (intracellular)
   Genes: OCA5_c16970

20. 5,6,7,8-tetrahydrofolate:NAD+ oxidoreductase, EC 1.5.1.3
   2 H(+) + 2 NADH(2-) + folate ⇌ (6S)-5,6,7,8-tetrahydrofolate + 2 NAD(+)  (intracellular)
   Genes: OCA5_c26950

21. 5,10-methylenetetrahydrofolate:NAD+ oxidoreductase, EC 1.5.1.15, 1.5.1.5
   (6R)-5,10-methylenetetrahydrofolate + NAD(+) ⇌ NADH(2-) + (6R)-5,10-methenyltetrahydrofolate  (intracellular)
   Genes: OCA5_c02150 or MetaCyc_GJPZ_215_MONOMER

22. 5,10-methylenetetrahydrofolate:NADP+ oxidoreductase, EC 1.5.1.5
   (6R)-5,10-methylenetetrahydrofolate + NADP(+) ⇌ (6R)-5,10-methenyltetrahydrofolate + NADPH  (intracellular)
   Genes: OCA5_c02150 or MetaCyc_GJPZ_215_MONOMER

23. 5-Formyltetrahydrofolate cyclo-ligase (ADP-forming), EC 6.3.3.2
   H(+) + ATP + 5-Formyltetrahydrofolate ⇌ H(+) + (6R)-5,10-methenyltetrahydrofolate + ADP + phosphate  (intracellular)
   Genes: OCA5_c08100

24. S-Aminomethyldihydrolipoylprotein:(6S)-tetrahydrofolate aminomethyltransferase (ammonia-forming), EC 2.1.2.10
   H2O + (6R)-5,10-methenyltetrahydrofolate ⇌ H(+) + 5-Formyltetrahydrofolate  (intracellular)
   Genes: OCA5_c25490

25. 5,6,7,8-tetrahydrofolate:NADP+ oxidoreductase, EC 1.5.1.3
   2 H(+) + 2 NADPH + folate ⇌ 2 NADP(+) + (6S)-5,6,7,8-tetrahydrofolate  (intracellular)
   Genes: OCA5_c26950

26. 5,10-Methylenetetrahydrofolate:D-alanine 2-hydroxymethyltransferase, EC 2.1.2.7
   D-alanine zwitterion + (6R)-5,10-methylenetetrahydrofolate + H2O ⇌ 2-methylserine zwitterion + (6S)-5,6,7,8-tetrahydrofolate  (intracellular)
   Genes: OCA5_c21580 or OCA5_c25490

Subsystem: One carbon pool by folate